Path2Models BMID000000140669: Phenylalanine, tyrosine and tryptophan biosynthesis
Organism: Acaryochloris marina (strain MBIC 11017)
30 reactions and 45 genes.
The model assigns no subsystems; reactions are grouped by the KEGG pathway of their KEGG reaction, so a group may be only a fragment of its pathway. Arrows are two-way because the pipeline did not curate directions.

reaction | equation | compartment | EC | gene rule | PMID
MNXR5139_i: L-serine hydro-lyase [adding 1-C-(indol-3-yl)glycerol 3-phosphate; L-tryptophan and glyceraldehyde-3-phosphate-forming] | H2O + D-glyceraldehyde 3-phosphate + L-tryptophan zwitterion <-> L-serine + (1S,2R)-1-C-(indol-3-yl)glycerol 3-phosphate(2-) | intracellular | 4.2.1.20 | AM1_1347 or AM1_4805 or MetaCyc_GCZJ_4792_MONOMER | -
MNXR5141_i: (1S,2R)-1-C-(indol-3-yl)glycerol 3-phosphate D-glyceraldehyde-3-phosphate-lyase | indole + D-glyceraldehyde 3-phosphate <-> (1S,2R)-1-C-(indol-3-yl)glycerol 3-phosphate(2-) | intracellular | 4.1.2.8, 4.2.1.20 | AM1_1347 or MetaCyc_GCZJ_1335_MONOMER or MetaCyc_GCZJ_4792_MONOMER | -
MNXR3091_i: 1-(2-Carboxyphenylamino)-1-deoxy-D-ribulose-5-phosphate carboxy-lyase(cyclizing) | H(+) + 1-(2-carboxylatophenylamino)-1-deoxy-D-ribulose 5-phosphate(3-) <-> CO(2) + H2O + (1S,2R)-1-C-(indol-3-yl)glycerol 3-phosphate(2-) | intracellular | 4.1.1.48 | AM1_4360 or MetaCyc_GCZJ_4347_MONOMER | -
MNXR4404_i: prephenate hydro-lyase (decarboxylating; phenylpyruvate-forming) | H(+) + prephenate <-> CO(2) + H2O + keto-phenylpyruvate | intracellular | 1.3.1.12, 4.2.1.51, 4.2.1.91 | AM1_1839 or MetaCyc_GCZJ_1830_MONOMER | -
MNXR8552_i: L-arogenate hydro-lyase (decarboxylating; L-phenylalanine-forming) | H(+) + L-arogenate(1-) <-> CO(2) + H2O + L-phenylalanine | intracellular | 4.2.1.51, 4.2.1.91 | AM1_1839 | -
MNXR8606_i: L-arogenate:NADP+ oxidoreductase | CO(2) + NADPH + L-tyrosine zwitterion <-> NADP(+) + L-arogenate(1-) | intracellular | 1.3.1.43, 1.3.1.78, 1.3.1.79 | AM1_2942 or MetaCyc_GCZJ_2931_MONOMER | -
MNXR7251_i: L-arogenate:NAD+ oxidoreductase | NADH(2-) + CO(2) + L-tyrosine zwitterion <-> L-arogenate(1-) + NAD(+) | intracellular | 1.3.1.43, 1.3.1.79 | AM1_2942 or MetaCyc_GCZJ_2931_MONOMER | -
MNXR33976_i: L-arogenate:2-oxoglutarate aminotransferase | 2-oxoglutarate + L-arogenate(1-) <-> prephenate + L-glutamate | intracellular | 2.6.1.79 | MetaCyc_GCZJ_2610_MONOMER | -
MNXR32524_i: L-tyrosine:2-oxoglutarate aminotransferase | 2-oxoglutarate + L-tyrosine zwitterion <-> 3-(4-hydroxyphenyl)pyruvate + L-glutamate | intracellular | 2.6.1.1, 2.6.1.5, 2.6.1.57, 2.6.1.9 | AM1_2621 or AM1_5733 | -
MNXR14134_i: L-Tyrosine:oxygen oxidoreductase (deaminating) | H(+) + H2O + dioxygen + L-tyrosine zwitterion <-> H(+) + NH4(+) + 3-(4-hydroxyphenyl)pyruvate + hydrogen peroxide | intracellular | 1.4.3.2 | AM1_2621 or AM1_5733 | -
MNXR18726_i: L-tyrosine:pyruvate aminotransferase | pyruvate + L-tyrosine zwitterion <-> 3-(4-hydroxyphenyl)pyruvate + L-alanine zwitterion | intracellular | 2.6.1.58 | AM1_2621 or AM1_5733 | -
MNXR8072_i: L-phenylalanine:pyruvate aminotransferase | pyruvate + L-phenylalanine <-> keto-phenylpyruvate + L-alanine zwitterion | intracellular | 2.6.1.58 | AM1_2621 or AM1_5733 | -
MNXR32168_i: L-Phenylalanine:2-oxoglutarate aminotransferase | 2-oxoglutarate + L-phenylalanine <-> keto-phenylpyruvate + L-glutamate | intracellular | 2.6.1.1, 2.6.1.24, 2.6.1.42, 2.6.1.5, 2.6.1.57, 2.6.1.58, 2.6.1.60, 2.6.1.7, 2.6.1.9 | AM1_5733 or AM1_2621 or MetaCyc_GCZJ_152_MONOMER or MetaCyc_GCZJ_2610_MONOMER or MetaCyc_GCZJ_3564_MONOMER | -
MNXR32743_i: Chorismate pyruvate-lyase (amino-accepting) | H(+) + anthranilate + pyruvate + L-glutamate <-> chorismate(2-) + L-glutamine zwitterion | intracellular | 4.1.3.27 | AM1_1430 or AM1_5143 or MetaCyc_GCZJ_5130_MONOMER | -
MNXR1160_i: 5-O-(1-Carboxyvinyl)-3-phosphoshikimate phosphate-lyase (chorismate-forming) | chorismate(2-) + phosphate <-> 5-O-(1-carboxylatovinyl)-3-phosphonatoshikimate | intracellular | 4.2.3.5 | AM1_1139 or MetaCyc_GCZJ_1129_MONOMER | -
MNXR4464_i: Phosphoenolpyruvate:3-phosphoshikimate 5-O-(1-carboxyvinyl)-transferase | 3-phosphoshikimate + phosphoenolpyruvate <-> 5-O-(1-carboxylatovinyl)-3-phosphonatoshikimate + phosphate | intracellular | 2.5.1.19 | AM1_2309 or MetaCyc_GCZJ_2298_MONOMER | -
MNXR729_i: chorismate pyruvate-lyase (amino-accepting; anthranilate-forming) | H(+) + anthranilate + H2O + pyruvate <-> NH4(+) + chorismate(2-) | intracellular | 4.1.3.27 | AM1_1430 or AM1_5143 | -
MNXR1159_i: Chorismate pyruvatemutase | chorismate(2-) <-> prephenate | intracellular | 5.4.99.5 | AM1_0010 or MetaCyc_GCZJ_9_MONOMER or MetaCyc_GCZJ_2322_MONOMER or MetaCyc_GCZJ_6394_MONOMER | -
MNXR7121_i: L-phenylalanine:NAD+ oxidoreductase (deaminating) | H2O + NAD(+) + L-phenylalanine <-> H(+) + NADH(2-) + NH4(+) + keto-phenylpyruvate | intracellular | 1.4.1.20, 1.4.1.9 | AM1_2621 or AM1_5733 | -
MNXR56274_i: shikimate:NAD+ 3-oxidoreductase | H(+) + NADH(2-) + 3-Dehydroshikimate <-> shikimate + NAD(+) | intracellular | 1.1.1.-, 1.1.1.25, 1.1.1.282 | AM1_3157 | -
MNXR4842_i: ATP:shikimate 3-phosphotransferase | H(+) + 3-phosphoshikimate + ADP <-> ATP + shikimate | intracellular | 2.7.1.71 | AM1_4657 or MetaCyc_GCZJ_4645_MONOMER | -
MNXR55917_i: Shikimate:NADP+ 3-oxidoreductase | H(+) + NADPH + 3-Dehydroshikimate <-> NADP(+) + shikimate | intracellular | 1.1.1.25, 1.1.1.282 | AM1_3157 or MetaCyc_GCZJ_3146_MONOMER | -
MNXR59365_i: Shikimate:pyrroloquinoline-quinone 3-oxidoreductase | 3-Dehydroshikimate + pyrroloquinoline quinol(3-) <-> pyrroloquinoline quinone + shikimate | intracellular | 1.1.5.8, 1.1.99.25 | AM1_3157 | -
MNXR10200_i: L-Phenylalanine:oxygen oxidoreductase (deaminating) | H2O + dioxygen + L-phenylalanine <-> NH4(+) + keto-phenylpyruvate + hydrogen peroxide | intracellular | 1.4.3.2 | AM1_2621 or AM1_5733 | -
MNXR5140_i: L-serine hydro-lyase (adding indole; L-tryptophan-forming) | H2O + L-tryptophan zwitterion <-> indole + L-serine | intracellular | 4.2.1.122, 4.2.1.20 | AM1_4805 or AM1_1347 or MetaCyc_GCZJ_4792_MONOMER | -
MNXR1486_i: Phosphoenolpyruvate:D-erythrose-4-phosphate C-(1-carboxyvinyl)transferase (phosphate hydrolysing, 2-carboxy-2-oxoethyl-forming) | H2O + D-erythrose 4-phosphate(2-) + phosphoenolpyruvate <-> 7-phospho-2-dehydro-3-deoxy-D-arabino-heptonate + phosphate | intracellular | 2.5.1.54, 4.1.2.15 | AM1_1389 or AM1_5422 or MetaCyc_GCZJ_1377_MONOMER or MetaCyc_GCZJ_5409_MONOMER | -
MNXR1594_i: 2-Dehydro-3-deoxy-D-arabino-heptonate 7-phosphate phosphate-lyase (cyclyzing) | (-)-3-dehydroquinate + phosphate <-> 7-phospho-2-dehydro-3-deoxy-D-arabino-heptonate | intracellular | 4.2.3.4, 4.6.1.3 | AM1_5373 or MetaCyc_GCZJ_5360_MONOMER | -
MNXR55047_i: N-(5-Phospho-D-ribosyl)anthranilate:pyrophosphate phosphoribosyl-transferase | anthranilate + 5-phosphoribosyl diphosphate <-> diphosphate(3-) + N-(5-phosphonato-beta-D-ribosyl)anthranilate | intracellular | 2.4.2.18 | AM1_2932 or MetaCyc_GCZJ_1420_MONOMER or MetaCyc_GCZJ_2921_MONOMER | -
MNXR4422_i: N-(5-Phospho-beta-D-ribosyl)anthranilate ketol-isomerase | N-(5-phosphonato-beta-D-ribosyl)anthranilate <-> 1-(2-carboxylatophenylamino)-1-deoxy-D-ribulose 5-phosphate(3-) | intracellular | 5.3.1.24 | AM1_1638 or AM1_6103 or MetaCyc_GCZJ_1628_MONOMER or MetaCyc_GCZJ_6089_MONOMER | -
MNXR55233_i: 3-Dehydroquinate hydro-lyase | H2O + 3-Dehydroshikimate <-> (-)-3-dehydroquinate | intracellular | 4.2.1.10 | AM1_1943 or MetaCyc_GCZJ_1934_MONOMER | -